# Fatty acid metabolism - Roseomonas sp. FDAARGOS_362
KEGG pathway ros01212
Organism: Roseomonas sp. FDAARGOS_362 (Prokaryotes > Bacteria > Alphaproteobacteria > Roseomonas)
Derived from the reference map by orthology, which does not show that the pathway is active here.
Class: Pathway map

Fatty acid biosynthesis, elongation (module M00083, complete in this genome):
(1) Acetyl-[acyl-carrier protein] + Malonyl-[acyl-carrier protein] => Acetoacetyl-[acp]. Acetyl-[acyl-carrier protein] + Malonyl-[acyl-carrier protein] <=> Acetoacetyl-[acp] + CO2 + Acyl-carrier protein (R04355, EC 2.3.1.179). Catalysed by 3-oxoacyl-[acyl-carrier-protein] synthase II: fabF (CTJ15_06035), CTJ15_11665, CTJ15_11670.
(2) Acetoacetyl-[acp] => (3R)-3-Hydroxybutanoyl-[acyl-carrier protein]. (3R)-3-Hydroxybutanoyl-[acyl-carrier protein] + NADP+ <=> Acetoacetyl-[acp] + NADPH + H+ (R04533, EC 1.1.1.100). Catalysed by 3-oxoacyl-[acyl-carrier protein] reductase: fabG (CTJ15_06045), CTJ15_07385, CTJ15_12400, fabG (CTJ15_15000), CTJ15_18045.
(3) (3R)-3-Hydroxybutanoyl-[acyl-carrier protein] => But-2-enoyl-[acyl-carrier protein]. (3R)-3-Hydroxybutanoyl-[acyl-carrier protein] <=> But-2-enoyl-[acyl-carrier protein] + H2O (R04428, EC 4.2.1.59). Catalysed by 3-hydroxyacyl-[acyl-carrier-protein] dehydratase: fabZ (CTJ15_07065), CTJ15_11660.
(4) But-2-enoyl-[acyl-carrier protein] => Butyryl-[acp]. Butyryl-[acp] + NAD+ <=> But-2-enoyl-[acyl-carrier protein] + NADH + H+ (R04429, EC 1.3.1.9). Catalysed by enoyl-[acyl-carrier protein] reductase I: CTJ15_10110, CTJ15_17885; enoyl-[acyl-carrier protein] reductase II: CTJ15_09930. Alternatively: Butyryl-[acp] + NADP+ <=> But-2-enoyl-[acyl-carrier protein] + NADPH + H+ (R04430, EC 1.3.1.10). Catalysed by enoyl-[acyl-carrier protein] reductase I: CTJ15_10110, CTJ15_17885.
(5) Butyryl-[acp] + Malonyl-[acyl-carrier protein] => 3-Oxohexanoyl-[acp]. Butyryl-[acp] + Malonyl-[acyl-carrier protein] <=> 3-Oxohexanoyl-[acp] + CO2 + Acyl-carrier protein (R04952, EC 2.3.1.179). Catalysed by 3-oxoacyl-[acyl-carrier-protein] synthase II: fabF, CTJ15_11665, CTJ15_11670.
(6) 3-Oxohexanoyl-[acp] => (3R)-3-Hydroxyhexanoyl-[acyl-carrier protein]. (3R)-3-Hydroxyhexanoyl-[acyl-carrier protein] + NADP+ <=> 3-Oxohexanoyl-[acp] + NADPH + H+ (R04953, EC 1.1.1.100). Catalysed by 3-oxoacyl-[acyl-carrier protein] reductase: fabG, CTJ15_07385, CTJ15_12400, CTJ15_18045.
(7) (3R)-3-Hydroxyhexanoyl-[acyl-carrier protein] => trans-Hex-2-enoyl-[acp]. (3R)-3-Hydroxyhexanoyl-[acyl-carrier protein] <=> trans-Hex-2-enoyl-[acp] + H2O (R04954, EC 4.2.1.59). Catalysed by 3-hydroxyacyl-[acyl-carrier-protein] dehydratase: fabZ, CTJ15_11660.
(8) trans-Hex-2-enoyl-[acp] => Hexanoyl-[acp]. Hexanoyl-[acp] + NAD+ <=> trans-Hex-2-enoyl-[acp] + NADH + H+ (R04955, EC 1.3.1.9). Catalysed by enoyl-[acyl-carrier protein] reductase I: CTJ15_10110, CTJ15_17885; enoyl-[acyl-carrier protein] reductase II: CTJ15_09930. Alternatively: Hexanoyl-[acp] + NADP+ <=> trans-Hex-2-enoyl-[acp] + NADPH + H+ (R04956, EC 1.3.1.10). Catalysed by enoyl-[acyl-carrier protein] reductase I: CTJ15_10110, CTJ15_17885.
(9) Hexanoyl-[acp] + Malonyl-[acyl-carrier protein] => 3-Oxooctanoyl-[acp]. Hexanoyl-[acp] + Malonyl-[acyl-carrier protein] <=> 3-Oxooctanoyl-[acp] + CO2 + Acyl-carrier protein (R04957, EC 2.3.1.179). Catalysed by 3-oxoacyl-[acyl-carrier-protein] synthase II: fabF, CTJ15_11665, CTJ15_11670.
(10) 3-Oxooctanoyl-[acp] => (3R)-3-Hydroxyoctanoyl-[acyl-carrier protein]. (3R)-3-Hydroxyoctanoyl-[acyl-carrier protein] + NADP+ <=> 3-Oxooctanoyl-[acp] + NADPH + H+ (R04536, EC 1.1.1.100). Catalysed by 3-oxoacyl-[acyl-carrier protein] reductase: fabG, CTJ15_07385, CTJ15_12400, CTJ15_18045.
(11) (3R)-3-Hydroxyoctanoyl-[acyl-carrier protein] => trans-Oct-2-enoyl-[acp]. (3R)-3-Hydroxyoctanoyl-[acyl-carrier protein] <=> trans-Oct-2-enoyl-[acp] + H2O (R04537, EC 4.2.1.59). Catalysed by 3-hydroxyacyl-[acyl-carrier-protein] dehydratase: fabZ, CTJ15_11660.
(12) trans-Oct-2-enoyl-[acp] => Octanoyl-[acp]. Octanoyl-[acp] + NAD+ <=> trans-Oct-2-enoyl-[acp] + NADH + H+ (R04958, EC 1.3.1.9). Catalysed by enoyl-[acyl-carrier protein] reductase I: CTJ15_10110, CTJ15_17885; enoyl-[acyl-carrier protein] reductase II: CTJ15_09930. Alternatively: Octanoyl-[acp] + NADP+ <=> trans-Oct-2-enoyl-[acp] + NADPH + H+ (R04959, EC 1.3.1.10). Catalysed by enoyl-[acyl-carrier protein] reductase I: CTJ15_10110, CTJ15_17885.
(13) Octanoyl-[acp] + Malonyl-[acyl-carrier protein] => 3-Oxodecanoyl-[acp]. Octanoyl-[acp] + Malonyl-[acyl-carrier protein] <=> 3-Oxodecanoyl-[acp] + CO2 + Acyl-carrier protein (R04960, EC 2.3.1.179). Catalysed by 3-oxoacyl-[acyl-carrier-protein] synthase II: fabF, CTJ15_11665, CTJ15_11670.
(14) 3-Oxodecanoyl-[acp] => (3R)-3-Hydroxydecanoyl-[acyl-carrier protein]. (3R)-3-Hydroxydecanoyl-[acyl-carrier protein] + NADP+ <=> 3-Oxodecanoyl-[acp] + NADPH (R04534, EC 1.1.1.100). Catalysed by 3-oxoacyl-[acyl-carrier protein] reductase: fabG, CTJ15_07385, CTJ15_12400, CTJ15_18045.
(15) (3R)-3-Hydroxydecanoyl-[acyl-carrier protein] => trans-Dec-2-enoyl-[acp]. (3R)-3-Hydroxydecanoyl-[acyl-carrier protein] <=> trans-Dec-2-enoyl-[acp] + H2O (R04535, EC 4.2.1.59). Catalysed by 3-hydroxyacyl-[acyl-carrier-protein] dehydratase: fabZ, CTJ15_11660.
(16) trans-Dec-2-enoyl-[acp] => Decanoyl-[acp]. Decanoyl-[acp] + NAD+ <=> trans-Dec-2-enoyl-[acp] + NADH + H+ (R04961, EC 1.3.1.9). Catalysed by enoyl-[acyl-carrier protein] reductase I: CTJ15_10110, CTJ15_17885; enoyl-[acyl-carrier protein] reductase II: CTJ15_09930. Alternatively: Decanoyl-[acp] + NADP+ <=> trans-Dec-2-enoyl-[acp] + NADPH + H+ (R04962, EC 1.3.1.10). Catalysed by enoyl-[acyl-carrier protein] reductase I: CTJ15_10110, CTJ15_17885.
(17) Decanoyl-[acp] + Malonyl-[acyl-carrier protein] => 3-Oxododecanoyl-[acp]. Decanoyl-[acp] + Malonyl-[acyl-carrier protein] <=> 3-Oxododecanoyl-[acp] + CO2 + Acyl-carrier protein (R04963, EC 2.3.1.179). Catalysed by 3-oxoacyl-[acyl-carrier-protein] synthase II: fabF, CTJ15_11665, CTJ15_11670.
(18) 3-Oxododecanoyl-[acp] => (3R)-3-Hydroxydodecanoyl-[acyl-carrier protein]. (3R)-3-Hydroxydodecanoyl-[acyl-carrier protein] + NADP+ <=> 3-Oxododecanoyl-[acp] + NADPH + H+ (R04964, EC 1.1.1.100). Catalysed by 3-oxoacyl-[acyl-carrier protein] reductase: fabG, CTJ15_07385, CTJ15_12400, CTJ15_18045.
(19) (3R)-3-Hydroxydodecanoyl-[acyl-carrier protein] => trans-Dodec-2-enoyl-[acp]. (3R)-3-Hydroxydodecanoyl-[acyl-carrier protein] <=> trans-Dodec-2-enoyl-[acp] + H2O (R04965, EC 4.2.1.59). Catalysed by 3-hydroxyacyl-[acyl-carrier-protein] dehydratase: fabZ, CTJ15_11660.
(20) trans-Dodec-2-enoyl-[acp] => Dodecanoyl-[acyl-carrier protein]. Dodecanoyl-[acyl-carrier protein] + NAD+ <=> trans-Dodec-2-enoyl-[acp] + NADH + H+ (R04724, EC 1.3.1.9). Catalysed by enoyl-[acyl-carrier protein] reductase I: CTJ15_10110, CTJ15_17885; enoyl-[acyl-carrier protein] reductase II: CTJ15_09930. Alternatively: Dodecanoyl-[acyl-carrier protein] + NADP+ <=> trans-Dodec-2-enoyl-[acp] + NADPH + H+ (R04725, EC 1.3.1.10). Catalysed by enoyl-[acyl-carrier protein] reductase I: CTJ15_10110, CTJ15_17885.
(21) Dodecanoyl-[acyl-carrier protein] + Malonyl-[acyl-carrier protein] => 3-Oxotetradecanoyl-[acp]. Dodecanoyl-[acyl-carrier protein] + Malonyl-[acyl-carrier protein] <=> 3-Oxotetradecanoyl-[acp] + CO2 + Acyl-carrier protein (R04726, EC 2.3.1.179). Catalysed by 3-oxoacyl-[acyl-carrier-protein] synthase II: fabF, CTJ15_11665, CTJ15_11670.
(22) 3-Oxotetradecanoyl-[acp] => (3R)-3-Hydroxytetradecanoyl-[acyl-carrier protein]. (3R)-3-Hydroxytetradecanoyl-[acyl-carrier protein] + NADP+ <=> 3-Oxotetradecanoyl-[acp] + NADPH + H+ (R04566, EC 1.1.1.100). Catalysed by 3-oxoacyl-[acyl-carrier protein] reductase: fabG, CTJ15_07385, CTJ15_12400, CTJ15_18045.
(23) (3R)-3-Hydroxytetradecanoyl-[acyl-carrier protein] => trans-Tetradec-2-enoyl-[acp]. (3R)-3-Hydroxytetradecanoyl-[acyl-carrier protein] <=> trans-Tetradec-2-enoyl-[acp] + H2O (R04568, EC 4.2.1.59). Catalysed by 3-hydroxyacyl-[acyl-carrier-protein] dehydratase: fabZ, CTJ15_11660.
(24) trans-Tetradec-2-enoyl-[acp] => Tetradecanoyl-[acp]. Tetradecanoyl-[acp] + NAD+ <=> trans-Tetradec-2-enoyl-[acp] + NADH + H+ (R04966, EC 1.3.1.9). Catalysed by enoyl-[acyl-carrier protein] reductase I: CTJ15_10110, CTJ15_17885; enoyl-[acyl-carrier protein] reductase II: CTJ15_09930. Alternatively: Tetradecanoyl-[acp] + NADP+ <=> trans-Tetradec-2-enoyl-[acp] + NADPH + H+ (R04967, EC 1.3.1.10). Catalysed by enoyl-[acyl-carrier protein] reductase I: CTJ15_10110, CTJ15_17885.
(25) Tetradecanoyl-[acp] + Malonyl-[acyl-carrier protein] => 3-Oxohexadecanoyl-[acp]. Tetradecanoyl-[acp] + Malonyl-[acyl-carrier protein] <=> 3-Oxohexadecanoyl-[acp] + CO2 + Acyl-carrier protein (R04968, EC 2.3.1.179). Catalysed by 3-oxoacyl-[acyl-carrier-protein] synthase II: fabF, CTJ15_11665, CTJ15_11670.
(26) 3-Oxohexadecanoyl-[acp] => (3R)-3-Hydroxypalmitoyl-[acyl-carrier protein]. (3R)-3-Hydroxypalmitoyl-[acyl-carrier protein] + NADP+ <=> 3-Oxohexadecanoyl-[acp] + NADPH + H+ (R04543, EC 1.1.1.100). Catalysed by 3-oxoacyl-[acyl-carrier protein] reductase: fabG, CTJ15_07385, CTJ15_12400, CTJ15_18045.
(27) (3R)-3-Hydroxypalmitoyl-[acyl-carrier protein] => trans-Hexadec-2-enoyl-[acp]. (3R)-3-Hydroxypalmitoyl-[acyl-carrier protein] <=> trans-Hexadec-2-enoyl-[acp] + H2O (R04544, EC 4.2.1.59). Catalysed by 3-hydroxyacyl-[acyl-carrier-protein] dehydratase: fabZ, CTJ15_11660.
(28) trans-Hexadec-2-enoyl-[acp] => Hexadecanoyl-[acp]. Hexadecanoyl-[acp] + NAD+ <=> trans-Hexadec-2-enoyl-[acp] + NADH + H+ (R04969, EC 1.3.1.9). Catalysed by enoyl-[acyl-carrier protein] reductase I: CTJ15_10110, CTJ15_17885; enoyl-[acyl-carrier protein] reductase II: CTJ15_09930. Alternatively: Hexadecanoyl-[acp] + NADP+ <=> trans-Hexadec-2-enoyl-[acp] + NADPH + H+ (R04970, EC 1.3.1.10). Catalysed by enoyl-[acyl-carrier protein] reductase I: CTJ15_10110, CTJ15_17885.

beta-Oxidation (module M00087, complete in this genome):
(1) Palmitoyl-CoA => trans-Hexadec-2-enoyl-CoA. Palmitoyl-CoA + FAD <=> trans-Hexadec-2-enoyl-CoA + FADH2 (R01279, EC 1.3.8.7). Catalysed by acyl-CoA dehydrogenase: CTJ15_00230.
(2) trans-Hexadec-2-enoyl-CoA <=> (S)-3-Hydroxyhexadecanoyl-CoA. (S)-3-Hydroxyhexadecanoyl-CoA <=> trans-Hexadec-2-enoyl-CoA + H2O (R04738, EC 4.2.1.17). Catalysed by enoyl-CoA hydratase: CTJ15_05275.
(3) (S)-3-Hydroxyhexadecanoyl-CoA <=> 3-Oxopalmitoyl-CoA. (S)-3-Hydroxyhexadecanoyl-CoA + NAD+ <=> 3-Oxopalmitoyl-CoA + NADH + H+ (R04737, EC 1.1.1.35). Catalysed by 3-hydroxyacyl-CoA dehydrogenase: CTJ15_01205, CTJ15_02315, CTJ15_18225.
(4) 3-Oxopalmitoyl-CoA <=> Tetradecanoyl-CoA + Acetyl-CoA. Tetradecanoyl-CoA + Acetyl-CoA <=> CoA + 3-Oxopalmitoyl-CoA (R03991, EC 2.3.1.16). Catalysed by acetyl-CoA acyltransferase: CTJ15_01195, CTJ15_02310, CTJ15_18230.
(5) Tetradecanoyl-CoA => trans-Tetradec-2-enoyl-CoA. Tetradecanoyl-CoA + FAD <=> trans-Tetradec-2-enoyl-CoA + FADH2 (R03990, EC 1.3.8.7). Catalysed by acyl-CoA dehydrogenase: CTJ15_00230.
(6) trans-Tetradec-2-enoyl-CoA <=> (S)-3-Hydroxytetradecanoyl-CoA. (S)-3-Hydroxytetradecanoyl-CoA <=> trans-Tetradec-2-enoyl-CoA + H2O (R04740, EC 4.2.1.17). Catalysed by enoyl-CoA hydratase: CTJ15_05275.
(7) (S)-3-Hydroxytetradecanoyl-CoA <=> 3-Oxotetradecanoyl-CoA. (S)-3-Hydroxytetradecanoyl-CoA + NAD+ <=> 3-Oxotetradecanoyl-CoA + NADH (R04739, EC 1.1.1.35). Catalysed by 3-hydroxyacyl-CoA dehydrogenase: CTJ15_01205, CTJ15_02315, CTJ15_18225.
(8) 3-Oxotetradecanoyl-CoA <=> Lauroyl-CoA + Acetyl-CoA. Lauroyl-CoA + Acetyl-CoA <=> CoA + 3-Oxotetradecanoyl-CoA (R03858, EC 2.3.1.16). Catalysed by acetyl-CoA acyltransferase: CTJ15_01195, CTJ15_02310, CTJ15_18230.
(9) Lauroyl-CoA => 2-trans-Dodecenoyl-CoA. Lauroyl-CoA + FAD <=> 2-trans-Dodecenoyl-CoA + FADH2 (R03857, EC 1.3.8.7). Catalysed by acyl-CoA dehydrogenase: CTJ15_00230.
(10) 2-trans-Dodecenoyl-CoA <=> (S)-3-Hydroxydodecanoyl-CoA. (S)-3-Hydroxydodecanoyl-CoA <=> 2-trans-Dodecenoyl-CoA + H2O (R04170, EC 4.2.1.17). Catalysed by enoyl-CoA hydratase: CTJ15_05275.
(11) (S)-3-Hydroxydodecanoyl-CoA <=> 3-Oxododecanoyl-CoA. (S)-3-Hydroxydodecanoyl-CoA + NAD+ <=> 3-Oxododecanoyl-CoA + NADH + H+ (R04741, EC 1.1.1.35). Catalysed by 3-hydroxyacyl-CoA dehydrogenase: CTJ15_01205, CTJ15_02315, CTJ15_18225.
(12) 3-Oxododecanoyl-CoA <=> Decanoyl-CoA + Acetyl-CoA. Decanoyl-CoA + Acetyl-CoA <=> CoA + 3-Oxododecanoyl-CoA (R04742, EC 2.3.1.16). Catalysed by acetyl-CoA acyltransferase: CTJ15_01195, CTJ15_02310, CTJ15_18230.
(13) Decanoyl-CoA => trans-Dec-2-enoyl-CoA. Decanoyl-CoA + FAD <=> trans-Dec-2-enoyl-CoA + FADH2 (R04754, EC 1.3.8.7). Catalysed by acyl-CoA dehydrogenase: CTJ15_00230.
(14) trans-Dec-2-enoyl-CoA <=> (S)-Hydroxydecanoyl-CoA. (S)-Hydroxydecanoyl-CoA <=> trans-Dec-2-enoyl-CoA + H2O (R04744, EC 4.2.1.17). Catalysed by enoyl-CoA hydratase: CTJ15_05275.
(15) (S)-Hydroxydecanoyl-CoA <=> 3-Oxodecanoyl-CoA. (S)-Hydroxydecanoyl-CoA + NAD+ <=> 3-Oxodecanoyl-CoA + NADH + H+ (R04743, EC 1.1.1.35). Catalysed by 3-hydroxyacyl-CoA dehydrogenase: CTJ15_01205, CTJ15_02315, CTJ15_18225.
(16) 3-Oxodecanoyl-CoA <=> Octanoyl-CoA + Acetyl-CoA. Octanoyl-CoA + Acetyl-CoA <=> CoA + 3-Oxodecanoyl-CoA (R03778, EC 2.3.1.16). Catalysed by acetyl-CoA acyltransferase: CTJ15_01195, CTJ15_02310, CTJ15_18230.
(17) Octanoyl-CoA => trans-Oct-2-enoyl-CoA. Octanoyl-CoA + FAD <=> trans-Oct-2-enoyl-CoA + FADH2 (R03777, EC 1.3.8.7). Catalysed by acyl-CoA dehydrogenase: CTJ15_00230.
(18) trans-Oct-2-enoyl-CoA <=> (S)-3-Hydroxyoctanoyl-CoA. (S)-3-Hydroxyoctanoyl-CoA <=> trans-Oct-2-enoyl-CoA + H2O (R04746, EC 4.2.1.17). Catalysed by enoyl-CoA hydratase: CTJ15_05275.
(19) (S)-3-Hydroxyoctanoyl-CoA <=> 3-Oxooctanoyl-CoA. (S)-3-Hydroxyoctanoyl-CoA + NAD+ <=> 3-Oxooctanoyl-CoA + NADH + H+ (R04745, EC 1.1.1.35). Catalysed by 3-hydroxyacyl-CoA dehydrogenase: CTJ15_01205, CTJ15_02315, CTJ15_18225.
(20) 3-Oxooctanoyl-CoA <=> Hexanoyl-CoA + Acetyl-CoA. Hexanoyl-CoA + Acetyl-CoA <=> CoA + 3-Oxooctanoyl-CoA (R04747, EC 2.3.1.16). Catalysed by acetyl-CoA acyltransferase: CTJ15_01195, CTJ15_02310, CTJ15_18230.
(21) Hexanoyl-CoA => trans-Hex-2-enoyl-CoA. Hexanoyl-CoA + FAD <=> trans-Hex-2-enoyl-CoA + FADH2 (R04751, EC 1.3.8.7). Catalysed by acyl-CoA dehydrogenase: CTJ15_00230.
(22) trans-Hex-2-enoyl-CoA <=> (S)-Hydroxyhexanoyl-CoA. (S)-Hydroxyhexanoyl-CoA <=> trans-Hex-2-enoyl-CoA + H2O (R04749, EC 4.2.1.17). Catalysed by enoyl-CoA hydratase: CTJ15_05275.
(23) (S)-Hydroxyhexanoyl-CoA <=> 3-Oxohexanoyl-CoA. (S)-Hydroxyhexanoyl-CoA + NAD+ <=> 3-Oxohexanoyl-CoA + NADH + H+ (R04748, EC 1.1.1.35). Catalysed by 3-hydroxyacyl-CoA dehydrogenase: CTJ15_01205, CTJ15_02315, CTJ15_18225.
(24) 3-Oxohexanoyl-CoA <=> Butanoyl-CoA + Acetyl-CoA. Acetyl-CoA + Butanoyl-CoA <=> CoA + 3-Oxohexanoyl-CoA (R01177, EC 2.3.1.16, 2.3.1.9). Catalysed by acetyl-CoA C-acetyltransferase: CTJ15_00025, CTJ15_01195, CTJ15_18040; acetyl-CoA acyltransferase: CTJ15_01195, CTJ15_02310, CTJ15_18230.
(25) Butanoyl-CoA <=> Crotonoyl-CoA. Butanoyl-CoA + FAD <=> FADH2 + Crotonoyl-CoA (R01175, EC 1.3.8.7). Catalysed by acyl-CoA dehydrogenase: CTJ15_00230.
(26) Crotonoyl-CoA <=> (S)-3-Hydroxybutanoyl-CoA. (S)-3-Hydroxybutanoyl-CoA <=> Crotonoyl-CoA + H2O (R03026, EC 4.2.1.17). Catalysed by enoyl-CoA hydratase: CTJ15_05275.
(27) (S)-3-Hydroxybutanoyl-CoA <=> Acetoacetyl-CoA. (S)-3-Hydroxybutanoyl-CoA + NAD+ <=> Acetoacetyl-CoA + NADH + H+ (R01975, EC 1.1.1.35). Catalysed by 3-hydroxyacyl-CoA dehydrogenase: CTJ15_01205, CTJ15_02315, CTJ15_18225.
(28) Acetoacetyl-CoA <=> Acetyl-CoA. 2 Acetyl-CoA <=> CoA + Acetoacetyl-CoA (R00238, EC 2.3.1.16, 2.3.1.9). Catalysed by acetyl-CoA C-acetyltransferase: CTJ15_00025, CTJ15_01195, CTJ15_18040; acetyl-CoA acyltransferase: CTJ15_01195, CTJ15_02310, CTJ15_18230.

Fatty acid biosynthesis, initiation (module M00082, complete in this genome):
(1) Acetyl-CoA => Malonyl-CoA. ATP + Acetyl-CoA + HCO3- <=> ADP + Orthophosphate + Malonyl-CoA (R00742, EC 6.4.1.2). Catalysed by acetyl-CoA carboxylase, biotin carboxylase subunit: accC (CTJ15_06185); acetyl-CoA carboxylase carboxyl transferase subunit alpha: CTJ15_04995; acetyl-CoA carboxylase carboxyl transferase subunit beta: CTJ15_15445; acetyl-CoA carboxylase biotin carboxyl carrier protein: accB (CTJ15_06190).
(2) Malonyl-CoA => Malonyl-[acyl-carrier protein]. Malonyl-CoA + Acyl-carrier protein <=> CoA + Malonyl-[acyl-carrier protein] (R01626, EC 2.3.1.39). Catalysed by [acyl-carrier-protein] S-malonyltransferase: fabD (CTJ15_06050), CTJ15_14420.
(3) From the substrate of step 1: Acetyl-CoA => Acetyl-[acyl-carrier protein]. Reaction R01624. No gene is listed for this step.
(4) Acetyl-[acyl-carrier protein] + Malonyl-[acyl-carrier protein] => Acetoacetyl-[acp]. Reaction R04355 (fabF, CTJ15_11665, CTJ15_11670), as in step 1 of module M00083.
* Alternative to steps 3-4: Acetyl-CoA + Malonyl-[acyl-carrier protein] => Acetoacetyl-[acp]. Acetyl-CoA + Malonyl-[acyl-carrier protein] <=> Acetoacetyl-[acp] + CoA + CO2 (R10707, EC 2.3.1.180). Catalysed by 3-oxoacyl-[acyl-carrier-protein] synthase III: CTJ15_08675.

Further reactions:
* Hexadecanoic acid => Palmitoyl-CoA. ATP + Hexadecanoic acid + CoA <=> AMP + Palmitoyl-CoA + Diphosphate (R01280, EC 6.2.1.3). Catalysed by long-chain-fatty-acid---CoA ligase: CTJ15_01200, CTJ15_10975, CTJ15_18240.
* Hexadecanoyl-[acp] => 3-Oxostearoyl-[acp]. Hexadecanoyl-[acp] + Malonyl-[acyl-carrier protein] <=> 3-Oxostearoyl-[acp] + Acyl-carrier protein + CO2 (R07762, EC 2.3.1.179). Catalysed by 3-oxoacyl-[acyl-carrier-protein] synthase II: fabF, CTJ15_11665, CTJ15_11670.
* 3-Oxostearoyl-[acp] => (3R)-3-Hydroxyoctadecanoyl-[acyl-carrier protein]. 3-Oxostearoyl-[acp] + NADPH + H+ <=> (3R)-3-Hydroxyoctadecanoyl-[acyl-carrier protein] + NADP+ (R07763, EC 1.1.1.100). Catalysed by 3-oxoacyl-[acyl-carrier protein] reductase: fabG, CTJ15_07385, CTJ15_12400, CTJ15_18045.
* (3R)-3-Hydroxyoctadecanoyl-[acyl-carrier protein] => (2E)-Octadecenoyl-[acp]. (3R)-3-Hydroxyoctadecanoyl-[acyl-carrier protein] <=> (2E)-Octadecenoyl-[acp] + H2O (R07764, EC 2.3.1.-, 4.2.1.-). Catalysed by 3-hydroxyacyl-[acyl-carrier-protein] dehydratase: fabZ, CTJ15_11660.
* (2E)-Octadecenoyl-[acp] => Octadecanoyl-[acyl-carrier protein]. (2E)-Octadecenoyl-[acp] + NADH + H+ <=> Octadecanoyl-[acyl-carrier protein] + NAD+ (R07765, EC 1.3.1.9). Catalysed by enoyl-[acyl-carrier protein] reductase I: CTJ15_10110, CTJ15_17885; enoyl-[acyl-carrier protein] reductase II: CTJ15_09930.

Modules complete in this genome:
* beta-Oxidation, acyl-CoA synthesis (M00086)
* Fatty acid biosynthesis, initiation (M00082)
* Fatty acid biosynthesis, elongation (M00083)
* beta-Oxidation (M00087)
